Metabolic pathways - Mycolicibacterium sarraceniae (part 6 of 9)
KEGG pathway msar01100
Organism: Mycolicibacterium sarraceniae (Prokaryotes > Bacteria > Actinomycetota > Mycolicibacterium)
Derived from the reference map by orthology, which does not show that the pathway is active here.

Further reactions:
- 3-Oxo-OPC6-CoA <=> OPC4-CoA. OPC4-CoA + Acetyl-CoA <=> CoA + 3-Oxo-OPC6-CoA (R07895, EC 2.3.1.16). Catalysed by acetyl-CoA acyltransferase: MSAR_10710, fadA6, ltp1, MSAR_27280, MSAR_47240.
- OPC4-CoA <=> trans-2-Enoyl-OPC4-CoA. OPC4-CoA + FAD <=> trans-2-Enoyl-OPC4-CoA + FADH2 (R07896, EC 1.3.3.6). Catalysed by acyl-CoA oxidase: MSAR_34410.
- 3-Oxo-OPC4-CoA <=> (+)-7-Isojasmonic acid CoA. (+)-7-Isojasmonic acid CoA + Acetyl-CoA <=> CoA + 3-Oxo-OPC4-CoA (R07899, EC 2.3.1.16). Catalysed by acetyl-CoA acyltransferase: MSAR_10710, fadA6, ltp1, MSAR_27280, MSAR_47240.
- (2S)-Ethylmalonyl-CoA <=> (2R)-Ethylmalonyl-CoA (R09979, EC 5.1.99.1). Catalysed by methylmalonyl-CoA/ethylmalonyl-CoA epimerase: mce.
- 2-Oxoglutarate <=> L-Glutamate. L-Glutamate + NADP+ + H2O <=> 2-Oxoglutarate + Ammonia + NADPH + H+ (R00248, EC 1.4.1.13). Catalysed by glutamate synthase (NADPH) large chain: MSAR_14200, MSAR_43200; glutamate synthase (NADPH) small chain: gltD (MSAR_14190), MSAR_43190.
- D-Erythrose 4-phosphate + Glycerone phosphate <=> Sedoheptulose 1,7-bisphosphate. Sedoheptulose 1,7-bisphosphate <=> Glycerone phosphate + D-Erythrose 4-phosphate (R01829, EC 4.1.2.13). Catalysed by fructose-bisphosphate aldolase, class I: MSAR_05640; fructose-bisphosphate aldolase, class II: fbaA.
- 5'-Methylthioadenosine <=> 5-Methylthio-D-ribose. 5'-Methylthioadenosine + H2O <=> Adenine + 5-Methylthio-D-ribose (R01401, EC 3.2.2.9). Catalysed by adenosylhomocysteine nucleosidase: mtnN (MSAR_14620).
- 5'-Methylthioadenosine <=> S-Methyl-5-thio-D-ribose 1-phosphate. 5'-Methylthioadenosine + Orthophosphate <=> Adenine + S-Methyl-5-thio-D-ribose 1-phosphate (R01402, EC 2.4.2.28). Catalysed by purine-nucleoside/S-methyl-5'-thioadenosine phosphorylase / adenosine deaminase: MSAR_36300.
- Cobalt-sirohydrochlorin <=> Cobalt-factor III. Cobalt-sirohydrochlorin + S-Adenosyl-L-methionine <=> Cobalt-factor III + S-Adenosyl-L-homocysteine (R05808, EC 2.1.1.151). Catalysed by precorrin-2 C20-methyltransferase / precorrin-3B C17-methyltransferase: MSAR_42100.
- Cobalt-precorrin 4 <=> Cobalt-precorrin 5A. Cobalt-precorrin 4 + S-Adenosyl-L-methionine <=> Cobalt-precorrin 5A + S-Adenosyl-L-homocysteine (R05810, EC 2.1.1.271). Catalysed by precorrin-4/cobalt-precorrin-4 C11-methyltransferase: cobM.
- Cobalt-precorrin 6 <=> Cobalt-dihydro-precorrin 6. Cobalt-precorrin 6 + NADH + H+ <=> Cobalt-dihydro-precorrin 6 + NAD+ (R05812, EC 1.3.1.106). Catalysed by precorrin-6A/cobalt-precorrin-6A reductase: cobK.
- Cobalt-dihydro-precorrin 6 <=> Cobalt-precorrin 7. Cobalt-dihydro-precorrin 6 + S-Adenosyl-L-methionine <=> Cobalt-precorrin 7 + S-Adenosyl-L-homocysteine + CO2 (R07774, EC 2.1.1.196). Catalysed by precorrin-6B C5,15-methyltransferase / cobalt-precorrin-6B C5,C15-methyltransferase: cobL.
- Cobalt-precorrin 7 <=> Cobalt-precorrin 8. Cobalt-precorrin 7 + S-Adenosyl-L-methionine <=> Cobalt-precorrin 8 + S-Adenosyl-L-homocysteine (R07775, EC 2.1.1.289). Catalysed by precorrin-6B C5,15-methyltransferase / cobalt-precorrin-6B C5,C15-methyltransferase: cobL.
- Cobalt-precorrin 8 <=> Cobyrinate (R05814, EC 5.4.99.60). Catalysed by precorrin-8X/cobalt-precorrin-8 methylmutase: cobH.
- Cobyrinate <=> Cob(II)yrinate a,c diamide. Cobyrinate + 2 L-Glutamine + 2 ATP + 2 H2O <=> Cob(II)yrinate a,c diamide + 2 L-Glutamate + 2 ADP + 2 Orthophosphate (R05815, EC 6.3.5.11). Catalysed by cobyrinic acid a,c-diamide synthase: cobB_2.
- Dolichyl phosphate D-mannose + [Protein]-L-serine <=> (Man)1 (Ser/Thr)1. Dolichyl phosphate D-mannose + [Protein]-L-serine <=> Dolichyl phosphate + G13027 (R07620, EC 2.4.1.109). Catalysed by dolichyl-phosphate-mannose-protein mannosyltransferase: MSAR_06970.
- 5-Aminopentanoate <=> 5-Oxopentanoate. 5-Aminopentanoate + 2-Oxoglutarate <=> 5-Oxopentanoate + L-Glutamate (R02274, EC 2.6.1.48). Catalysed by 4-aminobutyrate aminotransferase / (S)-3-amino-2-methylpropionate transaminase / 5-aminovalerate transaminase: gabT_1, gabT_2.
- 5-Oxopentanoate <=> Glutarate. 5-Oxopentanoate + NAD+ + H2O <=> Glutarate + NADH + H+ (R02401, EC 1.2.1.20). Catalysed by succinate-semialdehyde dehydrogenase / glutarate-semialdehyde dehydrogenase: MSAR_07790, MSAR_19410.
- (S)-2-Hydroxyglutarate <=> 2-Oxoglutarate. (S)-2-Hydroxyglutarate + Quinone <=> 2-Oxoglutarate + Hydroquinone (R12217, EC 1.1.5.13). Catalysed by (S)-2-hydroxyglutarate dehydrogenase: MSAR_41240.
- Glutaryl-CoA <=> Crotonoyl-CoA. Glutaryl-CoA + Electron-transferring flavoprotein <=> Crotonoyl-CoA + Reduced electron-transferring flavoprotein + CO2 (R02488, EC 1.3.8.6). Catalysed by glutaryl-CoA dehydrogenase: MSAR_03870, MSAR_19400.
- L-2-Aminoadipate 6-semialdehyde <=> L-2-Aminoadipate (R13037). Catalysed by L-aminoadipate-semialdehyde dehydrogenase: MSAR_04570.
- D-Glycerate <=> 2-Phospho-D-glycerate. D-Glycerate + ATP <=> 2-Phospho-D-glycerate + ADP (R08572, EC 2.7.1.165). Catalysed by glycerate 2-kinase: MSAR_35780.
- 2-Phosphoglycolate <=> Glycolate. 2-Phosphoglycolate + H2O <=> Glycolate + Orthophosphate (R01334, EC 3.1.3.18). Catalysed by phosphoglycolate phosphatase: MSAR_35320.
- Glycolate + Oxygen <=> Glyoxylate + Hydrogen peroxide (R00475, EC 1.1.3.15). Catalysed by glycolate dehydrogenase FAD-linked subunit: MSAR_28740.
- 3-Ketoglutaryl-[acp] methyl ester <=> 3-Hydroxyglutaryl-[acp] methyl ester. 3-Ketoglutaryl-[acp] methyl ester + NADPH + H+ <=> 3-Hydroxyglutaryl-[acp] methyl ester + NADP+ (R10116, EC 1.1.1.100). Catalysed by 3-oxoacyl-[acyl-carrier protein] reductase: MSAR_07140, MSAR_08440, MSAR_08480, fabG_1, MSAR_12160, MSAR_18040, MSAR_18850, fabG4, MSAR_26970, MSAR_41400.
- 3-Ketopimeloyl-[acp] methyl ester <=> 3-Hydroxypimeloyl-[acp] methyl ester. 3-Ketopimeloyl-[acp] methyl ester + NADPH + H+ <=> 3-Hydroxypimeloyl-[acp] methyl ester + NADP+ (R10120, EC 1.1.1.100). Catalysed by 3-oxoacyl-[acyl-carrier protein] reductase: MSAR_07140, MSAR_08440, MSAR_08480, fabG_1, MSAR_12160, MSAR_18040, MSAR_18850, fabG4, MSAR_26970, MSAR_41400.
- 2-Methoxy-6-all-trans-polyprenyl-1,4-benzoquinol <=> 5-Methoxy-2-methyl-3-(all-trans-polyprenyl)benzene-1,4-diol. S-Adenosyl-L-methionine + 2-Methoxy-6-all-trans-polyprenyl-1,4-benzoquinol <=> S-Adenosyl-L-homocysteine + 5-Methoxy-2-methyl-3-(all-trans-polyprenyl)benzene-1,4-diol (R09737, EC 2.1.1.201). Catalysed by demethylmenaquinone methyltransferase / 2-methoxy-6-polyprenyl-1,4-benzoquinol methylase: menG.
- UDP-glucose <=> UDP-glucuronate. UDP-glucose + H2O + 2 NAD+ <=> UDP-glucuronate + 2 NADH + 2 H+ (R00286, EC 1.1.1.22). Catalysed by UDPglucose 6-dehydrogenase: MSAR_20560.
- D-Xylulose <=> D-Xylulose 5-phosphate. ATP + D-Xylulose <=> ADP + D-Xylulose 5-phosphate (R01639, EC 2.7.1.17). Catalysed by xylulokinase: xylB_1 (MSAR_14550), xylB_2 (MSAR_48130).
- 2-(1,2-Epoxy-1,2-dihydrophenyl)acetyl-CoA <=> 2-Oxepin-2(3H)-ylideneacetyl-CoA (R09837, EC 5.3.3.18). Catalysed by 2-(1,2-epoxy-1,2-dihydrophenyl)acetyl-CoA isomerase: MSAR_35430.
- 3-Oxo-5,6-dehydrosuberyl-CoA <=> 5-Carboxy-2-pentenoyl-CoA. 3-Oxo-5,6-dehydrosuberyl-CoA + CoA <=> 5-Carboxy-2-pentenoyl-CoA + Acetyl-CoA (R09839, EC 2.3.1.223). Catalysed by 2-(1,2-epoxy-1,2-dihydrophenyl)acetyl-CoA isomerase: MSAR_35430.
- 5-Carboxy-2-pentenoyl-CoA <=> (3S)-3-Hydroxyadipyl-CoA. 5-Carboxy-2-pentenoyl-CoA + H2O <=> (3S)-3-Hydroxyadipyl-CoA (R06942, EC 4.2.1.17). Catalysed by enoyl-CoA hydratase: echA17, echA8, MSAR_44060, MSAR_47540; 3-hydroxyacyl-CoA dehydrogenase / enoyl-CoA hydratase / 3-hydroxybutyryl-CoA epimerase: fadB.
- (3S)-3-Hydroxyadipyl-CoA <=> 3-Oxoadipyl-CoA. (3S)-3-Hydroxyadipyl-CoA + NAD+ <=> 3-Oxoadipyl-CoA + NADH + H+ (R06941, EC 1.1.1.157, 1.1.1.35). Catalysed by 3-hydroxybutyryl-CoA dehydrogenase: fadB2 (MSAR_22660); 3-hydroxyacyl-CoA dehydrogenase / enoyl-CoA hydratase / 3-hydroxybutyryl-CoA epimerase: fadB.
- 3-Oxoadipyl-CoA <=> Succinyl-CoA. Succinyl-CoA + Acetyl-CoA <=> CoA + 3-Oxoadipyl-CoA (R00829, EC 2.3.1.16). Catalysed by acetyl-CoA acyltransferase: MSAR_10710, fadA6, ltp1, MSAR_27280, MSAR_47240.
- 3,4-Dihydroxy-L-phenylalanine <=> 4,5-seco-Dopa. 3,4-Dihydroxy-L-phenylalanine + Oxygen <=> 4,5-seco-Dopa (R08836, EC 1.13.11.-). Catalysed by 4,5-DOPA dioxygenase extradiol: MSAR_00850.
- Pyruvate <=> L-Alanine. L-Alanine + 2-Oxoglutarate <=> Pyruvate + L-Glutamate (R00258, EC 2.6.1.2). Catalysed by alanine-synthesizing transaminase: MSAR_02650, MSAR_20610.
- (6Z,9Z,12Z,15Z,18Z,21Z)-Tetracosahexaenoyl-CoA => (2E,6Z,9Z,12Z,15Z,18Z,21Z)-Tetracosaheptaenoyl-CoA. (6Z,9Z,12Z,15Z,18Z,21Z)-Tetracosahexaenoyl-CoA + Oxygen <=> (2E,6Z,9Z,12Z,15Z,18Z,21Z)-Tetracosaheptaenoyl-CoA + Hydrogen peroxide (R07934, EC 1.3.3.6). Catalysed by acyl-CoA oxidase: MSAR_34410.
- (6Z,9Z,12Z,15Z,18Z)-Tetracosapentaenoyl-CoA => (2E,6Z,9Z,12Z,15Z,18Z)-Tetracosahexaenoyl-CoA. (6Z,9Z,12Z,15Z,18Z)-Tetracosapentaenoyl-CoA + Oxygen <=> (2E,6Z,9Z,12Z,15Z,18Z)-Tetracosahexaenoyl-CoA + Hydrogen peroxide (R07950, EC 1.3.3.6). Catalysed by acyl-CoA oxidase: MSAR_34410.
- Anthraniloyl-CoA <=> 2-Methylquinolin-4-ol. Anthraniloyl-CoA + 2 Malonyl-CoA <=> 2-Methylquinolin-4-ol + 3 CO2 + 3 CoA (R12049, EC 2.3.1.-). Catalysed by acyl carrier protein: MSAR_02670, acpM_1 (MSAR_16330), MSAR_19510, acpM_2 (MSAR_35180).
- Indoleglycerol phosphate <=> Indole. Indoleglycerol phosphate <=> Indole + D-Glyceraldehyde 3-phosphate (R02340, EC 4.2.1.20). Catalysed by tryptophan synthase alpha chain: trpA; tryptophan synthase beta chain: trpB.
- Acetate <=> Acetyl-CoA. ATP + Acetate + CoA <=> AMP + Diphosphate + Acetyl-CoA (R00235, EC 6.2.1.1). Catalysed by acetyl-CoA synthetase: MSAR_11810.
- 2-Oxo-3-hydroxy-4-phosphobutanoate <=> O-Phospho-4-hydroxy-L-threonine. O-Phospho-4-hydroxy-L-threonine + 2-Oxoglutarate <=> 2-Oxo-3-hydroxy-4-phosphobutanoate + L-Glutamate (R05085, EC 2.6.1.52). Catalysed by phosphoserine aminotransferase: serC.
- Pyridoxine phosphate <=> Pyridoxal phosphate. Pyridoxine phosphate + Oxygen <=> Hydrogen peroxide + Pyridoxal phosphate (R00278, EC 1.4.3.5). Catalysed by pyridoxamine 5'-phosphate oxidase: pdxH (MSAR_08590).
- L-4-Hydroxyphenylglycine + L-Arginine + L-Serine <=> Nocardicin G. 5 ATP + 3 L-4-Hydroxyphenylglycine + L-Arginine + L-Serine + H2O <=> 5 AMP + 5 Diphosphate + Nocardicin G + L-4-Hydroxyphenylglycyl-L-arginine (R10880). Catalysed by MbtH protein: MSAR_19690.
- Thiamin monophosphate <=> Thiamine. Thiamin monophosphate + H2O <=> Thiamine + Orthophosphate (R02135, EC 3.1.3.100). Catalysed by ribosome biogenesis GTPase / thiamine phosphate phosphatase: MSAR_03750.
- 2-trans,6-trans-Farnesal <=> Farnesoic acid. 2-trans,6-trans-Farnesal + NAD+ + H2O <=> Farnesoic acid + NADH + H+ (R08146, EC 1.2.1.3). Catalysed by aldehyde dehydrogenase (NAD+): MSAR_09990, MSAR_17670, MSAR_18700, MSAR_31020, MSAR_38490.
- 5-Hydroxy-2-oxo-4-ureido-2,5-dihydro-1H-imidazole-5-carboxylate <=> (S)-Allantoin. 5-Hydroxy-2-oxo-4-ureido-2,5-dihydro-1H-imidazole-5-carboxylate <=> (S)-Allantoin + CO2 (R06604, EC 4.1.1.97). Catalysed by 2-oxo-4-hydroxy-4-carboxy-5-ureidoimidazoline decarboxylase: MSAR_11530.
- (S)-Allantoin <=> Allantoate. (S)-Allantoin + H2O <=> Allantoate (R02425, EC 3.5.2.5). Catalysed by allantoinase: allB (MSAR_38640).
- Allantoate <=> Urea. Allantoate + H2O <=> (S)-Ureidoglycolate + Urea (R02422, EC 3.5.3.4). Catalysed by allantoicase: MSAR_38660.
- L-Threonine <=> 2-Oxobutanoate. L-Threonine <=> 2-Oxobutanoate + Ammonia (R00996, EC 4.3.1.19). Catalysed by threonine dehydratase: ilvA (MSAR_43610).
- (Gal)1 (GlcNAc)2 (S)1 <=> (Gal)1 (GlcNAc)1 (S)1. G13074 + H2O <=> G01391 + N-Acetyl-D-glucosamine (R07809, EC 3.2.1.52). Catalysed by hexosaminidase: MSAR_47290.
- (Gal)1 (GlcNAc)2 (S)2 <=> (Gal)1 (GlcNAc)1 (S)1. G13073 + H2O <=> G01391 + N-Acetyl-D-glucosamine 6-sulfate (R07810, EC 3.2.1.52). Catalysed by hexosaminidase: MSAR_47290.
- S-Adenosyl-L-homocysteine <=> S-Ribosyl-L-homocysteine. S-Adenosyl-L-homocysteine + H2O <=> S-Ribosyl-L-homocysteine + Adenine (R00194, EC 3.2.2.9). Catalysed by adenosylhomocysteine nucleosidase: mtnN.
- L-Cystathionine <=> L-Cysteine. L-Cystathionine + H2O <=> L-Cysteine + Ammonia + 2-Oxobutanoate (R01001, EC 4.4.1.1). Catalysed by cystathionine gamma-lyase: MSAR_48570.
- Homogentisate <=> 4-Maleylacetoacetate. Homogentisate + Oxygen <=> 4-Maleylacetoacetate (R02519, EC 1.13.11.5). Catalysed by homogentisate 1,2-dioxygenase: hmgA (MSAR_02260).
- Propanoyl-CoA <=> Propenoyl-CoA. Propanoyl-CoA + Oxygen <=> Propenoyl-CoA + Hydrogen peroxide (R12356, EC 1.3.3.6). Catalysed by acyl-CoA oxidase: MSAR_34410.
- 3-Oxopropanoate <=> Acetyl-CoA. 3-Oxopropanoate + CoA + NAD+ <=> Acetyl-CoA + CO2 + NADH + H+ (R00705, EC 1.2.1.18, 1.2.1.27). Catalysed by malonate-semialdehyde dehydrogenase (acetylating) / methylmalonate-semialdehyde dehydrogenase: mmsA_1 (MSAR_26030), mmsA_2 (MSAR_40420).
- 3-Oxopropanoate <=> Acetyl-CoA. 3-Oxopropanoate + CoA + NADP+ <=> Acetyl-CoA + CO2 + NADPH + H+ (R00706, EC 1.2.1.18). Catalysed by malonate-semialdehyde dehydrogenase (acetylating) / methylmalonate-semialdehyde dehydrogenase: mmsA_1, mmsA_2.
- (S)-Hemiketal <=> (S)-DNPA. (S)-Hemiketal <=> (S)-DNPA + H2O (R09308, EC 4.2.1.-). Catalysed by dehydratase: MSAR_46940.
- 2-Hydroxycyclohexane-1-carbonyl-CoA <=> 2-Oxocyclohexane-1-carbonyl-CoA. 2-Hydroxycyclohexane-1-carbonyl-CoA + NAD+ <=> 2-Oxocyclohexane-1-carbonyl-CoA + NADH + H+ (R05582, EC 1.1.1.-). Catalysed by 2-hydroxycyclohexanecarboxyl-CoA dehydrogenase: MSAR_39860.
- L-Serine <=> Pyruvate. L-Serine <=> Pyruvate + Ammonia (R00220, EC 4.3.1.19). Catalysed by threonine dehydratase: ilvA.
- 3-Aminopropanal <=> beta-Alanine. 3-Aminopropanal + NAD+ + H2O <=> beta-Alanine + NADH + H+ (R00904, EC 1.2.1.3). Catalysed by aldehyde dehydrogenase (NAD+): MSAR_09990, MSAR_17670, MSAR_18700, MSAR_31020, MSAR_38490.
- 8-Amino-7-(carboxyamino)nonanoate <=> Dethiobiotin. 8-Amino-7-(carboxyamino)nonanoate + ATP <=> Dethiobiotin + ADP + Orthophosphate (R12934, EC 6.3.3.3). Catalysed by dethiobiotin synthetase: bioD.
- CDP-4-dehydro-6-deoxy-D-glucose <=> CDP-4-dehydro-3,6-dideoxy-D-glucose. CDP-4-dehydro-3,6-dideoxy-D-glucose + NAD+ + H2O <=> CDP-4-dehydro-6-deoxy-D-glucose + NADH + H+ (R03391, EC 1.17.1.1). Catalysed by CDP-4-dehydro-6-deoxyglucose reductase, E1: ddhC (MSAR_47370).
- CDP-4-dehydro-6-deoxy-D-glucose <=> CDP-4-dehydro-3,6-dideoxy-D-glucose. CDP-4-dehydro-3,6-dideoxy-D-glucose + NADP+ + H2O <=> CDP-4-dehydro-6-deoxy-D-glucose + NADPH + H+ (R03392, EC 1.17.1.1). Catalysed by CDP-4-dehydro-6-deoxyglucose reductase, E1: ddhC.
- 1D-myo-Inositol 3-phosphate <=> myo-Inositol. 1D-myo-Inositol 3-phosphate + H2O <=> myo-Inositol + Orthophosphate (R01187, EC 3.1.3.25). Catalysed by myo-inositol-1(or 4)-monophosphatase: suhB (MSAR_33680), impA (MSAR_43360).
- D-Galactose <=> alpha-D-Galactose (R10619, EC 5.1.3.3). Catalysed by aldose 1-epimerase: MSAR_21140.
- sn-Glycerol 3-phosphate <=> 1-Acyl-sn-glycerol 3-phosphate. sn-Glycerol 3-phosphate + Acyl-CoA <=> 1-Acyl-sn-glycerol 3-phosphate + CoA (R00851, EC 2.3.1.15). Catalysed by glycerol-3-phosphate O-acyltransferase: MSAR_47100.
- 1-Acyl-sn-glycerol 3-phosphate <=> Phosphatidate. Phosphatidate + CoA <=> 1-Acyl-sn-glycerol 3-phosphate + Acyl-CoA (R02241, EC 2.3.1.51). Catalysed by 1-acyl-sn-glycerol-3-phosphate acyltransferase: MSAR_36050.
- 1,2-Diacyl-sn-glycerol <=> Triacylglycerol. Triacylglycerol + CoA <=> 1,2-Diacyl-sn-glycerol + Acyl-CoA (R02251, EC 2.3.1.20). Catalysed by wax synthase / diacylglycerol O-acyltransferase: MSAR_03810, MSAR_12880, MSAR_18570, MSAR_35450, MSAR_47120; diacylglycerol O-acyltransferase / trehalose O-mycolyltransferase / mycolyltransferase Ag85: fbpB_1, fbpB_2, MSAR_13710, MSAR_14460, MSAR_39420.
- 2,5-Dioxopentanoate <=> 2-Oxoglutarate. 2,5-Dioxopentanoate + NADP+ + H2O <=> 2-Oxoglutarate + NADPH + H+ (R00264, EC 1.2.1.3). Catalysed by aldehyde dehydrogenase (NAD+): MSAR_09990, MSAR_17670, MSAR_18700, MSAR_31020, MSAR_38490.
- 1-Acylglycerol <=> Glycerol. 1-Acylglycerol + H2O <=> Glycerol + Fatty acid (R01351, EC 3.1.1.23). Catalysed by acylglycerol lipase: MSAR_17990.
- L-Arogenate <=> L-Phenylalanine. L-Arogenate <=> L-Phenylalanine + H2O + CO2 (R00691, EC 4.2.1.51, 4.2.1.91). Catalysed by cyclohexadienyl dehydratase: pheC; prephenate dehydratase: pheA.
- L-Glutamate 5-semialdehyde <=> L-Glutamate. L-Glutamate 5-semialdehyde + NADP+ + H2O <=> L-Glutamate + NADPH + H+ (R13148, EC 1.2.1.88). Catalysed by 1-pyrroline-5-carboxylate dehydrogenase: pruA (MSAR_27860).
- Betaine aldehyde <=> Betaine. Betaine aldehyde + NAD+ + H2O <=> Betaine + NADH + 2 H+ (R02565, EC 1.2.1.8). Catalysed by betaine-aldehyde dehydrogenase: MSAR_05000, MSAR_45560.
- Betaine aldehyde <=> Betaine. Betaine aldehyde + NADP+ + H2O <=> Betaine + NADPH + 2 H+ (R02566, EC 1.2.1.8). Catalysed by betaine-aldehyde dehydrogenase: MSAR_05000, MSAR_45560.
- Hexadecanoic acid <=> Palmitoyl-CoA. ATP + Hexadecanoic acid + CoA <=> AMP + Palmitoyl-CoA + Diphosphate (R01280, EC 6.2.1.3). Catalysed by long-chain-fatty-acid---CoA ligase: MSAR_34000, MSAR_36000.
- Ubiquinone + NADH + H+ => Ubiquinol + NAD+. Ubiquinone + NADH + H+ + 4 H+ <=> Ubiquinol + NAD+ + 4 H+ (R11945, EC 7.1.1.2). Catalysed by NADH-quinone oxidoreductase subunit A: nuoA (MSAR_02370); NADH-quinone oxidoreductase subunit B: nuoB (MSAR_02380); NADH-quinone oxidoreductase subunit C: nuoC (MSAR_02390); NADH-quinone oxidoreductase subunit D: nuoD (MSAR_02400); NADH-quinone oxidoreductase subunit E: MSAR_02410; NADH-quinone oxidoreductase subunit F: nuoF (MSAR_02420); NADH-quinone oxidoreductase subunit G: nuoG (MSAR_02430); NADH-quinone oxidoreductase subunit H: nuoH (MSAR_02440); NADH-quinone oxidoreductase subunit I: nuoI (MSAR_02450); NADH-quinone oxidoreductase subunit J: MSAR_02460; NADH-quinone oxidoreductase subunit K: nuoK (MSAR_02470); NADH-quinone oxidoreductase subunit L: nuoL (MSAR_02480); NADH-quinone oxidoreductase subunit M: nuoM (MSAR_02490); NADH-quinone oxidoreductase subunit N: nuoN (MSAR_02500).
- D-Ribose 5-phosphate <=> 5-Phospho-alpha-D-ribose 1-diphosphate. ATP + D-Ribose 5-phosphate <=> AMP + 5-Phospho-alpha-D-ribose 1-diphosphate (R01049, EC 2.7.6.1). Catalysed by ribose-phosphate pyrophosphokinase: prs (MSAR_06750).
- D-Ribose 5-phosphate + D-Glyceraldehyde 3-phosphate + L-Glutamine <=> Pyridoxal phosphate. D-Ribose 5-phosphate + D-Glyceraldehyde 3-phosphate + L-Glutamine <=> Pyridoxal phosphate + L-Glutamate + 3 H2O + Orthophosphate (R10089, EC 4.3.3.6). Catalysed by pyridoxal 5'-phosphate synthase pdxS subunit: pdxS (MSAR_34340); pyridoxal 5'-phosphate synthase pdxT subunit: pdxT (MSAR_34360).
- 2-Oxoadipate <=> Glutaryl-CoA. 2-Oxoadipate + CoA + NAD+ <=> Glutaryl-CoA + CO2 + NADH + H+ (R01933, EC 1.2.1.-). Catalysed by dihydrolipoyl dehydrogenase: lpdA.
- Malonyl-[acyl-carrier protein] + Hexadecanoyl-[acp] <=> 3-Oxostearoyl-[acp]. Hexadecanoyl-[acp] + Malonyl-[acyl-carrier protein] <=> 3-Oxostearoyl-[acp] + Acyl-carrier protein + CO2 (R07762, EC 2.3.1.-). Catalysed by fatty acid synthase, bacteria type: MSAR_47830.
- 3-Oxostearoyl-[acp] <=> (3R)-3-Hydroxyoctadecanoyl-[acyl-carrier protein]. 3-Oxostearoyl-[acp] + NADPH + H+ <=> (3R)-3-Hydroxyoctadecanoyl-[acyl-carrier protein] + NADP+ (R07763, EC 1.1.1.100, 2.3.1.-). Catalysed by 3-oxoacyl-[acyl-carrier protein] reductase: MSAR_07140, MSAR_08440, MSAR_08480, fabG_1, MSAR_12160, MSAR_18040, MSAR_18850, fabG4, MSAR_26970, MSAR_41400; fatty acid synthase, bacteria type: MSAR_47830.
- (3R)-3-Hydroxyoctadecanoyl-[acyl-carrier protein] <=> (2E)-Octadecenoyl-[acp]. (3R)-3-Hydroxyoctadecanoyl-[acyl-carrier protein] <=> (2E)-Octadecenoyl-[acp] + H2O (R07764, EC 2.3.1.-). Catalysed by fatty acid synthase, bacteria type: MSAR_47830.
- (2E)-Octadecenoyl-[acp] <=> Octadecanoyl-[acyl-carrier protein]. (2E)-Octadecenoyl-[acp] + NADH + H+ <=> Octadecanoyl-[acyl-carrier protein] + NAD+ (R07765, EC 2.3.1.-). Catalysed by fatty acid synthase, bacteria type: MSAR_47830.
- Retinol <=> Retinal. Retinol + NAD+ <=> Retinal + NADH + H+ (R02124, EC 1.1.1.1). Catalysed by S-(hydroxymethyl)glutathione dehydrogenase / alcohol dehydrogenase: MSAR_10060, MSAR_28860.
- CoA <=> Acyl-carrier protein. CoA + Apo-[acyl-carrier protein] <=> Adenosine 3',5'-bisphosphate + Acyl-carrier protein (R01625, EC 2.7.8.7). Catalysed by holo-[acyl-carrier protein] synthase: acpS (MSAR_47820); enterobactin synthetase component D / holo-[acyl-carrier protein] synthase: MSAR_32550.
- Acyl-carrier protein <=> Pantetheine 4'-phosphate. Acyl-carrier protein + H2O <=> Pantetheine 4'-phosphate + Apo-[acyl-carrier protein] (R01623, EC 3.1.4.14). Catalysed by [acyl-carrier-protein] phosphodiesterase: MSAR_32540.
- Pantetheine 4'-phosphate <=> Dephospho-CoA. Dephospho-CoA + H2O <=> Pantetheine 4'-phosphate + AMP (R03036, EC 3.6.1.9). Catalysed by nucleoside triphosphate diphosphatase: mazG (MSAR_06710).
- Hexadecanoyl-[acp] <=> Hexadecenoyl-[acyl-carrier protein]. Hexadecanoyl-[acp] + 2 Reduced ferredoxin + Oxygen + 2 H+ <=> Hexadecenoyl-[acyl-carrier protein] + 2 Oxidized ferredoxin + 2 H2O (R08161, EC 1.14.19.2). Catalysed by acyl-[acyl-carrier protein] desaturase: MSAR_09380; acyl-[acyl-carrier protein] desaturase: MSAR_26790.
- Hexadecanoyl-[acp] <=> Palmitoyl-CoA. Hexadecanoyl-[acp] + CoA <=> Palmitoyl-CoA + Acyl-carrier protein (R10700, EC 2.3.1.-). Catalysed by fatty acid synthase, bacteria type: MSAR_47830.
- Acetoacetyl-CoA <=> Acetoacetate. Succinyl-CoA + Acetoacetate <=> Succinate + Acetoacetyl-CoA (R00410, EC 2.8.3.5). Catalysed by 3-oxoacid CoA-transferase subunit A: scoA (MSAR_30570); 3-oxoacid CoA-transferase subunit B: MSAR_30560.
- Acetoacetyl-CoA <=> (S)-3-Hydroxybutanoyl-CoA. (S)-3-Hydroxybutanoyl-CoA + NADP+ <=> Acetoacetyl-CoA + NADPH + H+ (R01976, EC 1.1.1.157). Catalysed by 3-hydroxybutyryl-CoA dehydrogenase: fadB2.
- (S)-3-Hydroxybutanoyl-CoA <=> (R)-3-Hydroxybutanoyl-CoA (R03276, EC 5.1.2.3). Catalysed by 3-hydroxyacyl-CoA dehydrogenase / enoyl-CoA hydratase / 3-hydroxybutyryl-CoA epimerase: fadB.
- 3-Oxopropanoate <=> beta-Alanine. beta-Alanine + 2-Oxoglutarate <=> 3-Oxopropanoate + L-Glutamate (R00908, EC 2.6.1.19, 2.6.1.55). Catalysed by 4-aminobutyrate aminotransferase / (S)-3-amino-2-methylpropionate transaminase / 5-aminovalerate transaminase: gabT_1, gabT_2; taurine---2-oxoglutarate transaminase: MSAR_40410.
- Propanoyl-CoA <=> Propanoyl phosphate. Propanoyl-CoA + Orthophosphate <=> Propanoyl phosphate + CoA (R00921, EC 2.3.1.8). Catalysed by phosphate acetyltransferase: pta.
- Propanoyl-CoA <=> 2-Methylacetoacetyl-CoA. Propanoyl-CoA + Acetyl-CoA <=> CoA + 2-Methylacetoacetyl-CoA (R00927, EC 2.3.1.16). Catalysed by acetyl-CoA acyltransferase: MSAR_10710, fadA6, ltp1, MSAR_27280, MSAR_47240.
- Propanoyl-CoA <=> Enzyme N6-(S-propyldihydrolipoyl)lysine. Propanoyl-CoA + Enzyme N6-(dihydrolipoyl)lysine <=> CoA + Enzyme N6-(S-propyldihydrolipoyl)lysine (R10998, EC 2.3.1.168). Catalysed by 2-oxoisovalerate dehydrogenase E2 component (dihydrolipoyl transacylase): MSAR_47560.
- 2,5-Dichloro-4-oxohex-2-enedioate <=> 2,5-Dichloro-carboxymethylenebut-2-en-4-olide. 2,5-Dichloro-carboxymethylenebut-2-en-4-olide + H2O <=> 2,5-Dichloro-4-oxohex-2-enedioate (R06835, EC 3.1.1.45). Catalysed by carboxymethylenebutenolidase: MSAR_32910, MSAR_39620.
- L-Glutamate <=> L-Glutamine. L-Glutamine + H2O <=> L-Glutamate + Ammonia (R00256, EC 3.5.1.2, 6.3.5.5). Catalysed by carbamoyl-phosphate synthase large subunit: carB; carbamoyl-phosphate synthase small subunit: carA; phosphoribosylformylglycinamidine synthase subunit PurQ / glutaminase: purQ.
- L-Glutamate <=> D-Glutamate (R00260, EC 5.1.1.3). Catalysed by glutamate racemase: murI (MSAR_30250).
- 2-Oxoglutarate <=> L-Glutamate. 2 L-Glutamate + NADP+ <=> L-Glutamine + 2-Oxoglutarate + NADPH + H+ (R00114, EC 1.4.1.13). Catalysed by glutamate synthase (NADPH) large chain: MSAR_14200, MSAR_43200; glutamate synthase (NADPH) small chain: gltD, MSAR_43190.
- L-Glutamate <=> (S)-1-Pyrroline-5-carboxylate. (S)-1-Pyrroline-5-carboxylate + NAD+ + 2 H2O <=> L-Glutamate + NADH + H+ (R00707, EC 1.2.1.88). Catalysed by 1-pyrroline-5-carboxylate dehydrogenase: pruA.
- 2-Oxoglutarate <=> L-Glutamate. L-Glutamate + NAD+ + H2O <=> 2-Oxoglutarate + Ammonia + NADH + H+ (R00243, EC 1.4.1.2). Catalysed by glutamate dehydrogenase: gdh (MSAR_47060).
- L-erythro-4-Hydroxyglutamate <=> L-1-Pyrroline-3-hydroxy-5-carboxylate. L-1-Pyrroline-3-hydroxy-5-carboxylate + NAD+ + 2 H2O <=> L-erythro-4-Hydroxyglutamate + NADH + H+ (R04444, EC 1.2.1.88). Catalysed by 1-pyrroline-5-carboxylate dehydrogenase: pruA.
- L-erythro-4-Hydroxyglutamate <=> L-1-Pyrroline-3-hydroxy-5-carboxylate. L-1-Pyrroline-3-hydroxy-5-carboxylate + NADP+ + 2 H2O <=> L-erythro-4-Hydroxyglutamate + NADPH + H+ (R04445, EC 1.2.1.88). Catalysed by 1-pyrroline-5-carboxylate dehydrogenase: pruA.
- L-erythro-4-Hydroxyglutamate <=> L-4-Hydroxyglutamate semialdehyde. L-erythro-4-Hydroxyglutamate + NADH + H+ <=> L-4-Hydroxyglutamate semialdehyde + NAD+ + H2O (R05051, EC 1.2.1.88). Catalysed by 1-pyrroline-5-carboxylate dehydrogenase: pruA.
- Glyoxylate <=> Glycolate. Glycolate + Acceptor <=> Glyoxylate + Reduced acceptor (R00476, EC 1.1.99.14). Catalysed by glycolate dehydrogenase FAD-linked subunit: MSAR_28740.
- Glycine <=> L-Threonine. L-Threonine <=> Glycine + Acetaldehyde (R00751, EC 4.1.2.48). Catalysed by threonine aldolase: ltaE (MSAR_14580).
- Carbamoyl phosphate + Oxamate <=> Oxalureate. Carbamoyl phosphate + Oxamate <=> Orthophosphate + Oxalureate (R02937, EC 2.1.3.5). Catalysed by oxamate carbamoyltransferase: MSAR_48910.
- (S)-Lactate <=> Acetate. (S)-Lactate + Oxygen <=> Acetate + CO2 + H2O (R00319, EC 1.13.12.4). Catalysed by lactate 2-monooxygenase: MSAR_29110.
- Acetate <=> Acetyl-CoA. ATP + Acetate + CoA <=> ADP + Acetyl-CoA + Orthophosphate (R00229, EC 6.2.1.13). Catalysed by acetate---CoA ligase (ADP-forming): MSAR_26370.
- Acetate <=> Acetyl adenylate. ATP + Acetate <=> Diphosphate + Acetyl adenylate (R00316, EC 6.2.1.1). Catalysed by acetyl-CoA synthetase: MSAR_11810.
- Acetyl adenylate <=> Acetyl-CoA. Acetyl adenylate + CoA <=> AMP + Acetyl-CoA (R00236, EC 6.2.1.1). Catalysed by acetyl-CoA synthetase: MSAR_11810.
- Acetaldehyde <=> Acetate. Acetaldehyde + NAD+ + H2O <=> Acetate + NADH + H+ (R00710, EC 1.2.1.3). Catalysed by aldehyde dehydrogenase (NAD+): MSAR_09990, MSAR_17670, MSAR_18700, MSAR_31020, MSAR_38490.
- Acetaldehyde <=> Acetate. Acetaldehyde + NADP+ + H2O <=> Acetate + NADPH + H+ (R00711, EC 1.2.1.-). Catalysed by aldehyde dehydrogenase: MSAR_22560.
- Acetyl phosphate <=> Acetate. Acetyl phosphate + H2O <=> Acetate + Orthophosphate (R00317, EC 3.6.1.7). Catalysed by acylphosphatase: acyP (MSAR_48330).
- Pyruvate <=> L-Cysteine. L-Cysteine + H2O <=> Hydrogen sulfide + Pyruvate + Ammonia (R00782, EC 4.4.1.1). Catalysed by cystathionine gamma-lyase: MSAR_48570.
- L-Cystine <=> Thiocysteine. L-Cystine + H2O <=> Pyruvate + Ammonia + Thiocysteine (R02408, EC 4.4.1.1). Catalysed by cystathionine gamma-lyase: MSAR_48570.
- D-Alanine <=> D-Alanyl-D-alanine. ATP + 2 D-Alanine <=> ADP + Orthophosphate + D-Alanyl-D-alanine (R01150, EC 6.3.2.4). Catalysed by D-alanine-D-alanine ligase: ddl (MSAR_48560).
